Formation and hydrolysis of cholesterol esters in an organism or community that the file does not name
Subsystem of HepG2 (SysBioChalmers/EnzymeConstrained_humanModels), a genome-scale metabolic model of an organism or community that the file does not name. It holds 179 reactions and 4 genes.

1. HMR_3537
   cholesterol-ester pool => 0.0001 cholesterol-ester-10,13,16,19-docosa + 0.0001 cholesterol-ester-10,13,16-docosa + 0.0001 cholesterol-ester-10-hepta + 0.0001 cholesterol-ester-11,14,17-eico + 0.0001 cholesterol-ester-11,14-eicosa + 0.0001 cholesterol-ester-11-docose + 0.0001 cholesterol-ester-11-eico + 0.0001 cholesterol-ester-12,15,18,21-tetracosa + 0.0001 cholesterol-ester-13,16,19-doco + 0.0001 cholesterol-ester-13,16-docosa + 0.0001 cholesterol-ester-13-docose + 0.0001 cholesterol-ester-13-eicose + 0.0001 cholesterol-ester-13-octade + 0.0001 cholesterol-ester-15-tetra + 0.0041 cholesterol-ester-4,7,10,13,16,19-doco + 0.0001 cholesterol-ester-4,7,10,13,16-docosa + 0.0071 cholesterol-ester-5,8,11,14,17-eico + 0.0001 cholesterol-ester-5,8,11-eico + 0.0001 cholesterol-ester-5-tetra + 0.0001 cholesterol-ester-6,9,12,15,18,21-tetra + 0.0001 cholesterol-ester-6,9,12,15,18-tetraco + 0.0001 cholesterol-ester-6,9,12,15-octa + 0.0001 cholesterol-ester-6,9-octa + 0.0001 cholesterol-ester-7,10,13,16,19-docosa + 0.0001 cholesterol-ester-7,10,13,16-docosa + 0.0406 cholesterol-ester-7-hexa + 0.0001 cholesterol-ester-7-octade + 0.0001 cholesterol-ester-7-tetrade + 0.0001 cholesterol-ester-8,11,14,17-eico + 0.0001 cholesterol-ester-8,11-eico + 0.0001 cholesterol-ester-9,12,15,18,21-tetra + 0.0001 cholesterol-ester-9,12,15,18-tetraco + 0.0001 cholesterol-ester-9-eicose + 0.0001 cholesterol-ester-9-heptade + 0.0001 cholesterol-ester-9-octa + 0.0001 cholesterol-ester-9-tetrade + 0.0518 cholesterol-ester-arach + 0.0001 cholesterol-ester-cis-vac + 0.005 cholesterol-ester-dihomo-gamma + 0.0001 cholesterol-ester-docosa + 0.0001 cholesterol-ester-eico + 0.0001 cholesterol-ester-gamma-lin + 0.0001 cholesterol-ester-heneico + 0.0001 cholesterol-ester-hepta + 0.0001 cholesterol-ester-hexacosa + 0.0001 cholesterol-ester-hexecose + 0.0001 cholesterol-ester-laur + 0.5254 cholesterol-ester-lin + 0.0061 cholesterol-ester-linolen + 0.0081 cholesterol-ester-myrist + 0.0001 cholesterol-ester-nanode + 0.1958 cholesterol-ester-ol + 0.138 cholesterol-ester-palm + 0.0001 cholesterol-ester-palmn + 0.0001 cholesterol-ester-penta + 0.0132 cholesterol-ester-stea + 0.0001 cholesterol-ester-tetraco + 0.0001 cholesterol-ester-trico + 0.0001 cholesterol-ester-tridec  (lysosome)

2. HMR_3584, EC 3.1.1.13
   cholesterol-ester-10,13,16,19-docosa + H2O => 10,13,16,19-docosatetraenoic acid + cholesterol  (lysosome)
   Genes: LIPA or CEL

3. HMR_3596, EC 3.1.1.13
   cholesterol-ester-10,13,16-docosa + H2O => 10,13,16-docosatriynoic acid + cholesterol  (lysosome)
   Genes: LIPA or CEL

4. HMR_3549, EC 3.1.1.13
   cholesterol-ester-10-hepta + H2O => (10Z)-heptadecenoic acid + cholesterol  (lysosome)
   Genes: LIPA or CEL

5. HMR_3582, EC 3.1.1.13
   cholesterol-ester-11,14,17-eico + H2O => (11Z,14Z,17Z)-eicosatrienoic acid + cholesterol  (lysosome)
   Genes: LIPA or CEL

6. HMR_3594, EC 3.1.1.13
   cholesterol-ester-11,14-eicosa + H2O => (11Z,14Z)-eicosadienoic acid + cholesterol  (lysosome)
   Genes: LIPA or CEL

7. HMR_3568, EC 3.1.1.13
   cholesterol-ester-11-docose + H2O => cholesterol + cis-cetoleic acid  (lysosome)
   Genes: LIPA or CEL

8. HMR_3561, EC 3.1.1.13
   cholesterol-ester-11-eico + H2O => cholesterol + cis-gondoic acid  (lysosome)
   Genes: LIPA or CEL

9. HMR_3585, EC 3.1.1.13
   cholesterol-ester-12,15,18,21-tetracosa + H2O => 12,15,18,21-tetracosatetraenoic acid + cholesterol  (lysosome)
   Genes: LIPA or CEL

10. HMR_3583, EC 3.1.1.13
   cholesterol-ester-13,16,19-doco + H2O => 13,16,19-docosatrienoic acid + cholesterol  (lysosome)
   Genes: LIPA or CEL

11. HMR_3595, EC 3.1.1.13
   cholesterol-ester-13,16-docosa + H2O => (13Z,16Z)-docosadienoic acid + cholesterol  (lysosome)
   Genes: LIPA or CEL

12. HMR_3567, EC 3.1.1.13
   cholesterol-ester-13-docose + H2O => cholesterol + cis-erucic acid  (lysosome)
   Genes: LIPA or CEL

13. HMR_3560, EC 3.1.1.13
   cholesterol-ester-13-eicose + H2O => (13Z)-eicosenoic acid + cholesterol  (lysosome)
   Genes: LIPA or CEL

14. HMR_3553, EC 3.1.1.13
   cholesterol-ester-13-octade + H2O => (13Z)-octadecenoic acid + cholesterol  (lysosome)
   Genes: LIPA or CEL

15. HMR_3571, EC 3.1.1.13
   cholesterol-ester-15-tetra + H2O => cholesterol + nervonic acid  (lysosome)
   Genes: LIPA or CEL

16. HMR_3581, EC 3.1.1.13
   cholesterol-ester-4,7,10,13,16,19-doco + H2O => cholesterol + DHA  (lysosome)
   Genes: LIPA or CEL

17. HMR_3593, EC 3.1.1.13
   cholesterol-ester-4,7,10,13,16-docosa + H2O => (4Z,7Z,10Z,13Z,16Z)-DPA + cholesterol  (lysosome)
   Genes: LIPA or CEL

18. HMR_3577, EC 3.1.1.13
   cholesterol-ester-5,8,11,14,17-eico + H2O => cholesterol + EPA  (lysosome)
   Genes: LIPA or CEL

19. HMR_3564, EC 3.1.1.13
   cholesterol-ester-5,8,11-eico + H2O => cholesterol + mead acid  (lysosome)
   Genes: LIPA or CEL

20. HMR_3543, EC 3.1.1.13
   cholesterol-ester-5-tetra + H2O => cholesterol + physeteric acid  (lysosome)
   Genes: LIPA or CEL

21. HMR_3580, EC 3.1.1.13
   cholesterol-ester-6,9,12,15,18,21-tetra + H2O => (6Z,9Z,12Z,15Z,18Z,21Z)-THA + cholesterol  (lysosome)
   Genes: LIPA or CEL

22. HMR_3592, EC 3.1.1.13
   cholesterol-ester-6,9,12,15,18-tetraco + H2O => (6Z,9Z,12Z,15Z,18Z)-TPA + cholesterol  (lysosome)
   Genes: LIPA or CEL

23. HMR_3575, EC 3.1.1.13
   cholesterol-ester-6,9,12,15-octa + H2O => cholesterol + stearidonic acid  (lysosome)
   Genes: LIPA or CEL

24. HMR_3557, EC 3.1.1.13
   cholesterol-ester-6,9-octa + H2O => (6Z,9Z)-octadecadienoic acid + cholesterol  (lysosome)
   Genes: LIPA or CEL

25. HMR_3578, EC 3.1.1.13
   cholesterol-ester-7,10,13,16,19-docosa + H2O => cholesterol + DPA  (lysosome)
   Genes: LIPA or CEL

26. HMR_3590, EC 3.1.1.13
   cholesterol-ester-7,10,13,16-docosa + H2O => adrenic acid + cholesterol  (lysosome)
   Genes: LIPA or CEL

27. HMR_3546, EC 3.1.1.13
   cholesterol-ester-7-hexa + H2O => 7-palmitoleic acid + cholesterol  (lysosome)
   Genes: LIPA or CEL

28. HMR_3556, EC 3.1.1.13
   cholesterol-ester-7-octade + H2O => (7Z)-octadecenoic acid + cholesterol  (lysosome)
   Genes: LIPA or CEL

29. HMR_3542, EC 3.1.1.13
   cholesterol-ester-7-tetrade + H2O => (7Z)-tetradecenoic acid + cholesterol  (lysosome)
   Genes: LIPA or CEL

30. HMR_3576, EC 3.1.1.13
   cholesterol-ester-8,11,14,17-eico + H2O => cholesterol + omega-3-arachidonic acid  (lysosome)
   Genes: LIPA or CEL

31. HMR_3563, EC 3.1.1.13
   cholesterol-ester-8,11-eico + H2O => 8,11-eicosadienoic acid + cholesterol  (lysosome)
   Genes: LIPA or CEL

32. HMR_3579, EC 3.1.1.13
   cholesterol-ester-9,12,15,18,21-tetra + H2O => (9Z,12Z,15Z,18Z,21Z)-TPA + cholesterol  (lysosome)
   Genes: LIPA or CEL

33. HMR_3591, EC 3.1.1.13
   cholesterol-ester-9,12,15,18-tetraco + H2O => (9Z,12Z,15Z,18Z)-TTA + cholesterol  (lysosome)
   Genes: LIPA or CEL

34. HMR_3562, EC 3.1.1.13
   cholesterol-ester-9-eicose + H2O => 9-eicosenoic acid + cholesterol  (lysosome)
   Genes: LIPA or CEL

35. HMR_3550, EC 3.1.1.13
   cholesterol-ester-9-heptade + H2O => 9-heptadecylenic acid + cholesterol  (lysosome)
   Genes: LIPA or CEL

36. HMR_3555, EC 3.1.1.13
   cholesterol-ester-9-octa + H2O => cholesterol + elaidate  (lysosome)
   Genes: LIPA or CEL

37. HMR_3541, EC 3.1.1.13
   cholesterol-ester-9-tetrade + H2O => (9E)-tetradecenoic acid + cholesterol  (lysosome)
   Genes: LIPA or CEL

38. HMR_3589, EC 3.1.1.13
   cholesterol-ester-arach + H2O => arachidonate + cholesterol  (lysosome)
   Genes: LIPA or CEL

39. HMR_3554, EC 3.1.1.13
   cholesterol-ester-cis-vac + H2O => cholesterol + cis-vaccenic acid  (lysosome)
   Genes: LIPA or CEL

40. HMR_3588, EC 3.1.1.13
   cholesterol-ester-dihomo-gamma + H2O => cholesterol + dihomo-gamma-linolenate  (lysosome)
   Genes: LIPA or CEL

41. HMR_3566, EC 3.1.1.13
   cholesterol-ester-docosa + H2O => behenic acid + cholesterol  (lysosome)
   Genes: LIPA or CEL

42. HMR_3559, EC 3.1.1.13
   cholesterol-ester-eico + H2O => cholesterol + eicosanoate  (lysosome)
   Genes: LIPA or CEL

43. HMR_3587, EC 3.1.1.13
   cholesterol-ester-gamma-lin + H2O => cholesterol + gamma-linolenate  (lysosome)
   Genes: LIPA or CEL

44. HMR_3565, EC 3.1.1.13
   cholesterol-ester-heneico + H2O => cholesterol + henicosanoic acid  (lysosome)
   Genes: LIPA or CEL

45. HMR_3548, EC 3.1.1.13
   cholesterol-ester-hepta + H2O => cholesterol + margaric acid  (lysosome)
   Genes: LIPA or CEL

46. HMR_3572, EC 3.1.1.13
   cholesterol-ester-hexacosa + H2O => cerotic acid + cholesterol  (lysosome)
   Genes: LIPA or CEL

47. HMR_3573, EC 3.1.1.13
   cholesterol-ester-hexecose + H2O => cholesterol + ximenic acid  (lysosome)
   Genes: LIPA or CEL

48. HMR_3538, EC 3.1.1.13
   cholesterol-ester-laur + H2O => cholesterol + lauric acid  (lysosome)
   Genes: LIPA or CEL

49. HMR_3586, EC 3.1.1.13
   cholesterol-ester-lin + H2O => cholesterol + linoleate  (lysosome)
   Genes: LIPA or CEL

50. HMR_3574, EC 3.1.1.13
   cholesterol-ester-linolen + H2O => cholesterol + linolenate  (lysosome)
   Genes: LIPA or CEL

51. HMR_3540, EC 3.1.1.13
   cholesterol-ester-myrist + H2O => cholesterol + myristic acid  (lysosome)
   Genes: LIPA or CEL

52. HMR_3622
   cholesterol-ester pool <=> 0.0001 cholesterol-ester-10,13,16,19-docosa + 0.0001 cholesterol-ester-10,13,16-docosa + 0.0001 cholesterol-ester-10-hepta + 0.0001 cholesterol-ester-11,14,17-eico + 0.0001 cholesterol-ester-11,14-eicosa + 0.0001 cholesterol-ester-11-docose + 0.0001 cholesterol-ester-11-eico + 0.0001 cholesterol-ester-12,15,18,21-tetracosa + 0.0001 cholesterol-ester-13,16,19-doco + 0.0001 cholesterol-ester-13,16-docosa + 0.0001 cholesterol-ester-13-docose + 0.0001 cholesterol-ester-13-eicose + 0.0001 cholesterol-ester-13-octade + 0.0001 cholesterol-ester-15-tetra + 0.0041 cholesterol-ester-4,7,10,13,16,19-doco + 0.0001 cholesterol-ester-4,7,10,13,16-docosa + 0.0071 cholesterol-ester-5,8,11,14,17-eico + 0.0001 cholesterol-ester-5,8,11-eico + 0.0001 cholesterol-ester-5-tetra + 0.0001 cholesterol-ester-6,9,12,15,18,21-tetra + 0.0001 cholesterol-ester-6,9,12,15,18-tetraco + 0.0001 cholesterol-ester-6,9,12,15-octa + 0.0001 cholesterol-ester-6,9-octa + 0.0001 cholesterol-ester-7,10,13,16,19-docosa + 0.0001 cholesterol-ester-7,10,13,16-docosa + 0.0406 cholesterol-ester-7-hexa + 0.0001 cholesterol-ester-7-octade + 0.0001 cholesterol-ester-7-tetrade + 0.0001 cholesterol-ester-8,11,14,17-eico + 0.0001 cholesterol-ester-8,11-eico + 0.0001 cholesterol-ester-9,12,15,18,21-tetra + 0.0001 cholesterol-ester-9,12,15,18-tetraco + 0.0001 cholesterol-ester-9-eicose + 0.0001 cholesterol-ester-9-heptade + 0.0001 cholesterol-ester-9-octa + 0.0001 cholesterol-ester-9-tetrade + 0.0518 cholesterol-ester-arach + 0.0001 cholesterol-ester-cis-vac + 0.005 cholesterol-ester-dihomo-gamma + 0.0001 cholesterol-ester-docosa + 0.0001 cholesterol-ester-eico + 0.0001 cholesterol-ester-gamma-lin + 0.0001 cholesterol-ester-heneico + 0.0001 cholesterol-ester-hepta + 0.0001 cholesterol-ester-hexacosa + 0.0001 cholesterol-ester-hexecose + 0.0001 cholesterol-ester-laur + 0.5254 cholesterol-ester-lin + 0.0061 cholesterol-ester-linolen + 0.0081 cholesterol-ester-myrist + 0.0001 cholesterol-ester-nanode + 0.1958 cholesterol-ester-ol + 0.138 cholesterol-ester-palm + 0.0001 cholesterol-ester-palmn + 0.0001 cholesterol-ester-penta + 0.0132 cholesterol-ester-stea + 0.0001 cholesterol-ester-tetraco + 0.0001 cholesterol-ester-trico + 0.0001 cholesterol-ester-tridec  (endoplasmic reticulum)

53. HMR_3730, EC 3.1.1.13
   cholesterol-ester-10,13,16,19-docosa + H2O => 10,13,16,19-docosatetraenoic acid + cholesterol  (endoplasmic reticulum)
   Genes: LIPA or CEL

54. Acyl Coenzyme A:Cholesterol O-Acyltransferase (HMR_3625), EC 2.3.1.26
   cholesterol + lauroyl-CoA => cholesterol-ester-laur + CoA  (endoplasmic reticulum)
   Genes: SOAT1 or SOAT2

55. Steryl-Ester Acylhydrolase (HMR_3684), EC 3.1.1.13
   cholesterol-ester-laur + H2O => cholesterol + lauric acid  (endoplasmic reticulum)
   Genes: LIPA or CEL

56. Acyl Coenzyme A:Cholesterol O-Acyltransferase (HMR_3626), EC 2.3.1.26
   cholesterol + tridecanoyl-CoA => cholesterol-ester-tridec + CoA  (endoplasmic reticulum)
   Genes: SOAT1 or SOAT2

57. Steryl-Ester Acylhydrolase (HMR_3685), EC 3.1.1.13
   cholesterol-ester-tridec + H2O => cholesterol + tridecylic acid  (endoplasmic reticulum)
   Genes: LIPA or CEL

58. Acyl Coenzyme A:Cholesterol O-Acyltransferase (HMR_3627), EC 2.3.1.26
   cholesterol + myristoyl-CoA => cholesterol-ester-myrist + CoA  (endoplasmic reticulum)
   Genes: SOAT1 or SOAT2

59. Steryl-Ester Acylhydrolase (HMR_3686), EC 3.1.1.13
   cholesterol-ester-myrist + H2O => cholesterol + myristic acid  (endoplasmic reticulum)
   Genes: LIPA or CEL

60. Acyl Coenzyme A:Cholesterol O-Acyltransferase (HMR_3628), EC 2.3.1.26
   (9E)-tetradecenoyl-CoA + cholesterol => cholesterol-ester-9-tetrade + CoA  (endoplasmic reticulum)
   Genes: SOAT1 or SOAT2

61. Steryl-Ester Acylhydrolase (HMR_3687), EC 3.1.1.13
   cholesterol-ester-9-tetrade + H2O => (9E)-tetradecenoic acid + cholesterol  (endoplasmic reticulum)
   Genes: LIPA or CEL

62. Acyl Coenzyme A:Cholesterol O-Acyltransferase (HMR_3629), EC 2.3.1.26
   (7Z)-tetradecenoyl-CoA + cholesterol => cholesterol-ester-7-tetrade + CoA  (endoplasmic reticulum)
   Genes: SOAT1 or SOAT2

63. Steryl-Ester Acylhydrolase (HMR_3688), EC 3.1.1.13
   cholesterol-ester-7-tetrade + H2O => (7Z)-tetradecenoic acid + cholesterol  (endoplasmic reticulum)
   Genes: LIPA or CEL

64. Acyl Coenzyme A:Cholesterol O-Acyltransferase (HMR_3630), EC 2.3.1.26
   5-tetradecenoyl-CoA + cholesterol => cholesterol-ester-5-tetra + CoA  (endoplasmic reticulum)
   Genes: SOAT1 or SOAT2

65. Steryl-Ester Acylhydrolase (HMR_3689), EC 3.1.1.13
   cholesterol-ester-5-tetra + H2O => cholesterol + physeteric acid  (endoplasmic reticulum)
   Genes: LIPA or CEL

66. Acyl Coenzyme A:Cholesterol O-Acyltransferase (HMR_3631), EC 2.3.1.26
   cholesterol + pentadecanoyl-CoA => cholesterol-ester-penta + CoA  (endoplasmic reticulum)
   Genes: SOAT1 or SOAT2

67. Steryl-Ester Acylhydrolase (HMR_3690), EC 3.1.1.13
   cholesterol-ester-penta + H2O => cholesterol + pentadecylic acid  (endoplasmic reticulum)
   Genes: LIPA or CEL

68. HMR_3632, EC 2.3.1.26
   cholesterol + palmitoyl-CoA => cholesterol-ester-palm + CoA  (endoplasmic reticulum)
   Genes: SOAT1 or SOAT2

69. HMR_3691, EC 3.1.1.13
   cholesterol-ester-palm + H2O => cholesterol + palmitate  (endoplasmic reticulum)
   Genes: LIPA or CEL

70. Acyl Coenzyme A:Cholesterol O-Acyltransferase (HMR_3633), EC 2.3.1.26
   7-hexadecenoyl-CoA + cholesterol => cholesterol-ester-7-hexa + CoA  (endoplasmic reticulum)
   Genes: SOAT1 or SOAT2

71. Steryl-Ester Acylhydrolase (HMR_3692), EC 3.1.1.13
   cholesterol-ester-7-hexa + H2O => 7-palmitoleic acid + cholesterol  (endoplasmic reticulum)
   Genes: LIPA or CEL

72. HMR_3634, EC 2.3.1.26
   cholesterol + palmitoleoyl-CoA => cholesterol-ester-palmn + CoA  (endoplasmic reticulum)
   Genes: SOAT1 or SOAT2

73. HMR_3693, EC 3.1.1.13
   cholesterol-ester-palmn + H2O => cholesterol + palmitolate  (endoplasmic reticulum)
   Genes: LIPA or CEL

74. Acyl Coenzyme A:Cholesterol O-Acyltransferase (HMR_3635), EC 2.3.1.26
   cholesterol + heptadecanoyl-CoA => cholesterol-ester-hepta + CoA  (endoplasmic reticulum)
   Genes: SOAT1 or SOAT2

75. Steryl-Ester Acylhydrolase (HMR_3694), EC 3.1.1.13
   cholesterol-ester-hepta + H2O => cholesterol + margaric acid  (endoplasmic reticulum)
   Genes: LIPA or CEL

76. Acyl Coenzyme A:Cholesterol O-Acyltransferase (HMR_3636), EC 2.3.1.26
   (10Z)-heptadecenoyl-CoA + cholesterol => cholesterol-ester-10-hepta + CoA  (endoplasmic reticulum)
   Genes: SOAT1 or SOAT2

77. Steryl-Ester Acylhydrolase (HMR_3695), EC 3.1.1.13
   cholesterol-ester-10-hepta + H2O => (10Z)-heptadecenoic acid + cholesterol  (endoplasmic reticulum)
   Genes: LIPA or CEL

78. Acyl Coenzyme A:Cholesterol O-Acyltransferase (HMR_3637), EC 2.3.1.26
   9-heptadecenoyl-CoA + cholesterol => cholesterol-ester-9-heptade + CoA  (endoplasmic reticulum)
   Genes: SOAT1 or SOAT2

79. Steryl-Ester Acylhydrolase (HMR_3696), EC 3.1.1.13
   cholesterol-ester-9-heptade + H2O => 9-heptadecylenic acid + cholesterol  (endoplasmic reticulum)
   Genes: LIPA or CEL

80. HMR_3638, EC 2.3.1.26
   cholesterol + stearoyl-CoA => cholesterol-ester-stea + CoA  (endoplasmic reticulum)
   Genes: SOAT1 or SOAT2

81. HMR_3697, EC 3.1.1.13
   cholesterol-ester-stea + H2O => cholesterol + stearate  (endoplasmic reticulum)
   Genes: LIPA or CEL

82. Acyl Coenzyme A:Cholesterol O-Acyltransferase (HMR_3639), EC 2.3.1.26
   (13Z)-octadecenoyl-CoA + cholesterol => cholesterol-ester-13-octade + CoA  (endoplasmic reticulum)
   Genes: SOAT1 or SOAT2

83. Steryl-Ester Acylhydrolase (HMR_3698), EC 3.1.1.13
   cholesterol-ester-13-octade + H2O => (13Z)-octadecenoic acid + cholesterol  (endoplasmic reticulum)
   Genes: LIPA or CEL

84. Acyl Coenzyme A:Cholesterol O-Acyltransferase (HMR_3640), EC 2.3.1.26
   cholesterol + cis-vaccenoyl-CoA => cholesterol-ester-cis-vac + CoA  (endoplasmic reticulum)
   Genes: SOAT1 or SOAT2

85. Steryl-Ester Acylhydrolase (HMR_3699), EC 3.1.1.13
   cholesterol-ester-cis-vac + H2O => cholesterol + cis-vaccenic acid  (endoplasmic reticulum)
   Genes: LIPA or CEL

86. HMR_3641, EC 2.3.1.26
   cholesterol + oleoyl-CoA => cholesterol-ester-ol + CoA  (endoplasmic reticulum)
   Genes: SOAT1 or SOAT2

87. HMR_3700, EC 3.1.1.13
   cholesterol-ester-ol + H2O => cholesterol + oleate  (endoplasmic reticulum)
   Genes: LIPA or CEL

88. Acyl Coenzyme A:Cholesterol O-Acyltransferase (HMR_3642), EC 2.3.1.26
   (9E)-octadecenoyl-CoA + cholesterol => cholesterol-ester-9-octa + CoA  (endoplasmic reticulum)
   Genes: SOAT1 or SOAT2

89. Steryl-Ester Acylhydrolase (HMR_3701), EC 3.1.1.13
   cholesterol-ester-9-octa + H2O => cholesterol + elaidate  (endoplasmic reticulum)
   Genes: LIPA or CEL

90. HMR_3643, EC 2.3.1.26
   (7Z)-octadecenoyl-CoA + cholesterol => cholesterol-ester-7-octade + CoA  (endoplasmic reticulum)
   Genes: SOAT1 or SOAT2

91. HMR_3702, EC 3.1.1.13
   cholesterol-ester-7-octade + H2O => (7Z)-octadecenoic acid + cholesterol  (endoplasmic reticulum)
   Genes: LIPA or CEL

92. Acyl Coenzyme A:Cholesterol O-Acyltransferase (HMR_3644), EC 2.3.1.26
   (6Z,9Z)-octadecadienoyl-CoA + cholesterol => cholesterol-ester-6,9-octa + CoA  (endoplasmic reticulum)
   Genes: SOAT1 or SOAT2

93. Steryl-Ester Acylhydrolase (HMR_3703), EC 3.1.1.13
   cholesterol-ester-6,9-octa + H2O => (6Z,9Z)-octadecadienoic acid + cholesterol  (endoplasmic reticulum)
   Genes: LIPA or CEL

94. Acyl Coenzyme A:Cholesterol O-Acyltransferase (HMR_3645), EC 2.3.1.26
   cholesterol + nonadecanoyl-CoA => cholesterol-ester-nanode + CoA  (endoplasmic reticulum)
   Genes: SOAT1 or SOAT2

95. Steryl-Ester Acylhydrolase (HMR_3704), EC 3.1.1.13
   cholesterol-ester-nanode + H2O => cholesterol + nonadecylic acid  (endoplasmic reticulum)
   Genes: LIPA or CEL

96. Acyl Coenzyme A:Cholesterol O-Acyltransferase (HMR_3646), EC 2.3.1.26
   cholesterol + eicosanoyl-CoA => cholesterol-ester-eico + CoA  (endoplasmic reticulum)
   Genes: SOAT1 or SOAT2

97. Steryl-Ester Acylhydrolase (HMR_3705), EC 3.1.1.13
   cholesterol-ester-eico + H2O => cholesterol + eicosanoate  (endoplasmic reticulum)
   Genes: LIPA or CEL

98. Acyl Coenzyme A:Cholesterol O-Acyltransferase (HMR_3647), EC 2.3.1.26
   (13Z)-eicosenoyl-CoA + cholesterol => cholesterol-ester-13-eicose + CoA  (endoplasmic reticulum)
   Genes: SOAT1 or SOAT2

99. Steryl-Ester Acylhydrolase (HMR_3706), EC 3.1.1.13
   cholesterol-ester-13-eicose + H2O => (13Z)-eicosenoic acid + cholesterol  (endoplasmic reticulum)
   Genes: LIPA or CEL

100. Acyl Coenzyme A:Cholesterol O-Acyltransferase (HMR_3648), EC 2.3.1.26
   (11Z)-eicosenoyl-CoA + cholesterol => cholesterol-ester-11-eico + CoA  (endoplasmic reticulum)
   Genes: SOAT1 or SOAT2

101. Steryl-Ester Acylhydrolase (HMR_3707), EC 3.1.1.13
   cholesterol-ester-11-eico + H2O => cholesterol + cis-gondoic acid  (endoplasmic reticulum)
   Genes: LIPA or CEL

102. Acyl Coenzyme A:Cholesterol O-Acyltransferase (HMR_3649), EC 2.3.1.26
   9-eicosenoyl-CoA + cholesterol => cholesterol-ester-9-eicose + CoA  (endoplasmic reticulum)
   Genes: SOAT1 or SOAT2

103. Steryl-Ester Acylhydrolase (HMR_3708), EC 3.1.1.13
   cholesterol-ester-9-eicose + H2O => 9-eicosenoic acid + cholesterol  (endoplasmic reticulum)
   Genes: LIPA or CEL

104. Acyl Coenzyme A:Cholesterol O-Acyltransferase (HMR_3650), EC 2.3.1.26
   (8Z,11Z)-eicosadienoyl-CoA + cholesterol => cholesterol-ester-8,11-eico + CoA  (endoplasmic reticulum)
   Genes: SOAT1 or SOAT2

105. Steryl-Ester Acylhydrolase (HMR_3709), EC 3.1.1.13
   cholesterol-ester-8,11-eico + H2O => 8,11-eicosadienoic acid + cholesterol  (endoplasmic reticulum)
   Genes: LIPA or CEL

106. Acyl Coenzyme A:Cholesterol O-Acyltransferase (HMR_3651), EC 2.3.1.26
   (5Z,8Z,11Z)-eicosatrienoyl-CoA + cholesterol => cholesterol-ester-5,8,11-eico + CoA  (endoplasmic reticulum)
   Genes: SOAT1 or SOAT2

107. Steryl-Ester Acylhydrolase (HMR_3710), EC 3.1.1.13
   cholesterol-ester-5,8,11-eico + H2O => cholesterol + mead acid  (endoplasmic reticulum)
   Genes: LIPA or CEL

108. Acyl Coenzyme A:Cholesterol O-Acyltransferase (HMR_3652), EC 2.3.1.26
   cholesterol + heneicosanoyl-CoA => cholesterol-ester-heneico + CoA  (endoplasmic reticulum)
   Genes: SOAT1 or SOAT2

109. Steryl-Ester Acylhydrolase (HMR_3711), EC 3.1.1.13
   cholesterol-ester-heneico + H2O => cholesterol + henicosanoic acid  (endoplasmic reticulum)
   Genes: LIPA or CEL

110. Acyl Coenzyme A:Cholesterol O-Acyltransferase (HMR_3653), EC 2.3.1.26
   cholesterol + docosanoyl-CoA => cholesterol-ester-docosa + CoA  (endoplasmic reticulum)
   Genes: SOAT1 or SOAT2

111. Steryl-Ester Acylhydrolase (HMR_3712), EC 3.1.1.13
   cholesterol-ester-docosa + H2O => behenic acid + cholesterol  (endoplasmic reticulum)
   Genes: LIPA or CEL

112. Acyl Coenzyme A:Cholesterol O-Acyltransferase (HMR_3654), EC 2.3.1.26
   (13Z)-docosenoyl-CoA + cholesterol => cholesterol-ester-13-docose + CoA  (endoplasmic reticulum)
   Genes: SOAT1 or SOAT2

113. Steryl-Ester Acylhydrolase (HMR_3713), EC 3.1.1.13
   cholesterol-ester-13-docose + H2O => cholesterol + cis-erucic acid  (endoplasmic reticulum)
   Genes: LIPA or CEL

114. Acyl Coenzyme A:Cholesterol O-Acyltransferase (HMR_3655), EC 2.3.1.26
   (11Z)-docosenoyl-CoA + cholesterol => cholesterol-ester-11-docose + CoA  (endoplasmic reticulum)
   Genes: SOAT1 or SOAT2

115. Steryl-Ester Acylhydrolase (HMR_3714), EC 3.1.1.13
   cholesterol-ester-11-docose + H2O => cholesterol + cis-cetoleic acid  (endoplasmic reticulum)
   Genes: LIPA or CEL

116. Acyl Coenzyme A:Cholesterol O-Acyltransferase (HMR_3656), EC 2.3.1.26
   cholesterol + tricosanoyl-CoA => cholesterol-ester-trico + CoA  (endoplasmic reticulum)
   Genes: SOAT1 or SOAT2

117. Steryl-Ester Acylhydrolase (HMR_3715), EC 3.1.1.13
   cholesterol-ester-trico + H2O => cholesterol + tricosanoic acid  (endoplasmic reticulum)
   Genes: LIPA or CEL

118. Acyl Coenzyme A:Cholesterol O-Acyltransferase (HMR_3657), EC 2.3.1.26
   cholesterol + tetracosanoyl-CoA => cholesterol-ester-tetraco + CoA  (endoplasmic reticulum)
   Genes: SOAT1 or SOAT2

119. Steryl-Ester Acylhydrolase (HMR_3716), EC 3.1.1.13
   cholesterol-ester-tetraco + H2O => cholesterol + lignocerate  (endoplasmic reticulum)
   Genes: LIPA or CEL

120. Acyl Coenzyme A:Cholesterol O-Acyltransferase (HMR_3658), EC 2.3.1.26
   (15Z)-tetracosenoyl-CoA + cholesterol => cholesterol-ester-15-tetra + CoA  (endoplasmic reticulum)
   Genes: SOAT1 or SOAT2

121. Steryl-Ester Acylhydrolase (HMR_3717), EC 3.1.1.13
   cholesterol-ester-15-tetra + H2O => cholesterol + nervonic acid  (endoplasmic reticulum)
   Genes: LIPA or CEL

122. Acyl Coenzyme A:Cholesterol O-Acyltransferase (HMR_3659), EC 2.3.1.26
   cholesterol + hexacosanoyl-CoA => cholesterol-ester-hexacosa + CoA  (endoplasmic reticulum)
   Genes: SOAT1 or SOAT2

123. Steryl-Ester Acylhydrolase (HMR_3718), EC 3.1.1.13
   cholesterol-ester-hexacosa + H2O => cerotic acid + cholesterol  (endoplasmic reticulum)
   Genes: LIPA or CEL

124. Acyl Coenzyme A:Cholesterol O-Acyltransferase (HMR_3660), EC 2.3.1.26
   cholesterol + hexacosenoyl-CoA => cholesterol-ester-hexecose + CoA  (endoplasmic reticulum)
   Genes: SOAT1 or SOAT2

125. Steryl-Ester Acylhydrolase (HMR_3719), EC 3.1.1.13
   cholesterol-ester-hexecose + H2O => cholesterol + ximenic acid  (endoplasmic reticulum)
   Genes: LIPA or CEL

126. HMR_3661, EC 2.3.1.26
   cholesterol + linolenoyl-CoA => cholesterol-ester-linolen + CoA  (endoplasmic reticulum)
   Genes: SOAT1 or SOAT2

127. HMR_3720, EC 3.1.1.13
   cholesterol-ester-linolen + H2O => cholesterol + linolenate  (endoplasmic reticulum)
   Genes: LIPA or CEL

128. Acyl Coenzyme A:Cholesterol O-Acyltransferase (HMR_3662), EC 2.3.1.26
   (6Z,9Z,12Z,15Z)-octadecatetraenoyl-CoA + cholesterol => cholesterol-ester-6,9,12,15-octa + CoA  (endoplasmic reticulum)
   Genes: SOAT1 or SOAT2

129. Steryl-Ester Acylhydrolase (HMR_3721), EC 3.1.1.13
   cholesterol-ester-6,9,12,15-octa + H2O => cholesterol + stearidonic acid  (endoplasmic reticulum)
   Genes: LIPA or CEL

130. Acyl Coenzyme A:Cholesterol O-Acyltransferase (HMR_3663), EC 2.3.1.26
   (8Z,11Z,14Z,17Z)-eicosatetraenoyl-CoA + cholesterol => cholesterol-ester-8,11,14,17-eico + CoA  (endoplasmic reticulum)
   Genes: SOAT1 or SOAT2

131. Steryl-Ester Acylhydrolase (HMR_3722), EC 3.1.1.13
   cholesterol-ester-8,11,14,17-eico + H2O => cholesterol + omega-3-arachidonic acid  (endoplasmic reticulum)
   Genes: LIPA or CEL

132. Acyl Coenzyme A:Cholesterol O-Acyltransferase (HMR_3664), EC 2.3.1.26
   (5Z,8Z,11Z,14Z,17Z)-eicosapentaenoyl-CoA + cholesterol => cholesterol-ester-5,8,11,14,17-eico + CoA  (endoplasmic reticulum)
   Genes: SOAT1 or SOAT2

133. Steryl-Ester Acylhydrolase (HMR_3723), EC 3.1.1.13
   cholesterol-ester-5,8,11,14,17-eico + H2O => cholesterol + EPA  (endoplasmic reticulum)
   Genes: LIPA or CEL

134. Acyl Coenzyme A:Cholesterol O-Acyltransferase (HMR_3665), EC 2.3.1.26
   (7Z,10Z,13Z,16Z,19Z)-docosapentaenoyl-CoA + cholesterol => cholesterol-ester-7,10,13,16,19-docosa + CoA  (endoplasmic reticulum)
   Genes: SOAT1 or SOAT2

135. Steryl-Ester Acylhydrolase (HMR_3724), EC 3.1.1.13
   cholesterol-ester-7,10,13,16,19-docosa + H2O => cholesterol + DPA  (endoplasmic reticulum)
   Genes: LIPA or CEL

136. Acyl Coenzyme A:Cholesterol O-Acyltransferase (HMR_3666), EC 2.3.1.26
   (9Z,12Z,15Z,18Z,21Z)-tetracosapentaenoyl-CoA + cholesterol => cholesterol-ester-9,12,15,18,21-tetra + CoA  (endoplasmic reticulum)
   Genes: SOAT1 or SOAT2

137. Steryl-Ester Acylhydrolase (HMR_3725), EC 3.1.1.13
   cholesterol-ester-9,12,15,18,21-tetra + H2O => (9Z,12Z,15Z,18Z,21Z)-TPA + cholesterol  (endoplasmic reticulum)
   Genes: LIPA or CEL

138. Acyl Coenzyme A:Cholesterol O-Acyltransferase (HMR_3667), EC 2.3.1.26
   (6Z,9Z,12Z,15Z,18Z,21Z)-tetracosahexaenoyl-CoA + cholesterol => cholesterol-ester-6,9,12,15,18,21-tetra + CoA  (endoplasmic reticulum)
   Genes: SOAT1 or SOAT2

139. Steryl-Ester Acylhydrolase (HMR_3726), EC 3.1.1.13
   cholesterol-ester-6,9,12,15,18,21-tetra + H2O => (6Z,9Z,12Z,15Z,18Z,21Z)-THA + cholesterol  (endoplasmic reticulum)
   Genes: LIPA or CEL

140. Acyl Coenzyme A:Cholesterol O-Acyltransferase (HMR_3668), EC 2.3.1.26
   (4Z,7Z,10Z,13Z,16Z,19Z)-docosahexaenoyl-CoA + cholesterol => cholesterol-ester-4,7,10,13,16,19-doco + CoA  (endoplasmic reticulum)
   Genes: SOAT1 or SOAT2

141. Steryl-Ester Acylhydrolase (HMR_3727), EC 3.1.1.13
   cholesterol-ester-4,7,10,13,16,19-doco + H2O => cholesterol + DHA  (endoplasmic reticulum)
   Genes: LIPA or CEL

142. Acyl Coenzyme A:Cholesterol O-Acyltransferase (HMR_3669), EC 2.3.1.26
   (11Z,14Z,17Z)-eicosatrienoyl-CoA + cholesterol => cholesterol-ester-11,14,17-eico + CoA  (endoplasmic reticulum)
   Genes: SOAT1 or SOAT2

143. Steryl-Ester Acylhydrolase (HMR_3728), EC 3.1.1.13
   cholesterol-ester-11,14,17-eico + H2O => (11Z,14Z,17Z)-eicosatrienoic acid + cholesterol  (endoplasmic reticulum)
   Genes: LIPA or CEL

144. Acyl Coenzyme A:Cholesterol O-Acyltransferase (HMR_3670), EC 2.3.1.26
   13,16,19-docosatrienoyl-CoA + cholesterol => cholesterol-ester-13,16,19-doco + CoA  (endoplasmic reticulum)
   Genes: SOAT1 or SOAT2

145. Steryl-Ester Acylhydrolase (HMR_3729), EC 3.1.1.13
   cholesterol-ester-13,16,19-doco + H2O => 13,16,19-docosatrienoic acid + cholesterol  (endoplasmic reticulum)
   Genes: LIPA or CEL

146. HMR_3671, EC 2.3.1.26
   10,13,16,19-docosatetraenoyl-CoA + cholesterol => cholesterol-ester-10,13,16,19-docosa + CoA  (endoplasmic reticulum)
   Genes: SOAT1 or SOAT2

147. HMR_3672, EC 2.3.1.26
   12,15,18,21-tetracosatetraenoyl-CoA + cholesterol => cholesterol-ester-12,15,18,21-tetracosa + CoA  (endoplasmic reticulum)
   Genes: SOAT1 or SOAT2

148. HMR_3731, EC 3.1.1.13
   cholesterol-ester-12,15,18,21-tetracosa + H2O => 12,15,18,21-tetracosatetraenoic acid + cholesterol  (endoplasmic reticulum)
   Genes: LIPA or CEL

149. HMR_3673, EC 2.3.1.26
   cholesterol + linoleoyl-CoA => cholesterol-ester-lin + CoA  (endoplasmic reticulum)
   Genes: SOAT1 or SOAT2

150. HMR_3732, EC 3.1.1.13
   cholesterol-ester-lin + H2O => cholesterol + linoleate  (endoplasmic reticulum)
   Genes: LIPA or CEL

151. HMR_3674, EC 2.3.1.26
   cholesterol + gamma-linolenoyl-CoA => cholesterol-ester-gamma-lin + CoA  (endoplasmic reticulum)
   Genes: SOAT1 or SOAT2

152. HMR_3733, EC 3.1.1.13
   cholesterol-ester-gamma-lin + H2O => cholesterol + gamma-linolenate  (endoplasmic reticulum)
   Genes: LIPA or CEL

153. Acyl Coenzyme A:Cholesterol O-Acyltransferase (HMR_3675), EC 2.3.1.26
   cholesterol + dihomo-gamma-linolenoyl-CoA => cholesterol-ester-dihomo-gamma + CoA  (endoplasmic reticulum)
   Genes: SOAT1 or SOAT2

154. Steryl-Ester Acylhydrolase (HMR_3734), EC 3.1.1.13
   cholesterol-ester-dihomo-gamma + H2O => cholesterol + dihomo-gamma-linolenate  (endoplasmic reticulum)
   Genes: LIPA or CEL

155. HMR_3676, EC 2.3.1.26
   arachidonyl-CoA + cholesterol => cholesterol-ester-arach + CoA  (endoplasmic reticulum)
   Genes: SOAT1 or SOAT2

156. HMR_3735, EC 3.1.1.13
   cholesterol-ester-arach + H2O => arachidonate + cholesterol  (endoplasmic reticulum)
   Genes: LIPA or CEL

157. Acyl Coenzyme A:Cholesterol O-Acyltransferase (HMR_3677), EC 2.3.1.26
   (7Z,10Z,13Z,16Z)-docosatetraenoyl-CoA + cholesterol => cholesterol-ester-7,10,13,16-docosa + CoA  (endoplasmic reticulum)
   Genes: SOAT1 or SOAT2

158. Steryl-Ester Acylhydrolase (HMR_3736), EC 3.1.1.13
   cholesterol-ester-7,10,13,16-docosa + H2O => adrenic acid + cholesterol  (endoplasmic reticulum)
   Genes: LIPA or CEL

159. Acyl Coenzyme A:Cholesterol O-Acyltransferase (HMR_3678), EC 2.3.1.26
   (9Z,12Z,15Z,18Z)-tetracosatetraenoyl-CoA + cholesterol => cholesterol-ester-9,12,15,18-tetraco + CoA  (endoplasmic reticulum)
   Genes: SOAT1 or SOAT2

160. Steryl-Ester Acylhydrolase (HMR_3737), EC 3.1.1.13
   cholesterol-ester-9,12,15,18-tetraco + H2O => (9Z,12Z,15Z,18Z)-TTA + cholesterol  (endoplasmic reticulum)
   Genes: LIPA or CEL

161. Acyl Coenzyme A:Cholesterol O-Acyltransferase (HMR_3679), EC 2.3.1.26
   (6Z,9Z,12Z,15Z,18Z)-tetracosapentaenoyl-CoA + cholesterol => cholesterol-ester-6,9,12,15,18-tetraco + CoA  (endoplasmic reticulum)
   Genes: SOAT1 or SOAT2

162. Steryl-Ester Acylhydrolase (HMR_3738), EC 3.1.1.13
   cholesterol-ester-6,9,12,15,18-tetraco + H2O => (6Z,9Z,12Z,15Z,18Z)-TPA + cholesterol  (endoplasmic reticulum)
   Genes: LIPA or CEL

163. Acyl Coenzyme A:Cholesterol O-Acyltransferase (HMR_3680), EC 2.3.1.26
   (4Z,7Z,10Z,13Z,16Z)-docosapentaenoyl-CoA + cholesterol => cholesterol-ester-4,7,10,13,16-docosa + CoA  (endoplasmic reticulum)
   Genes: SOAT1 or SOAT2

164. Steryl-Ester Acylhydrolase (HMR_3739), EC 3.1.1.13
   cholesterol-ester-4,7,10,13,16-docosa + H2O => (4Z,7Z,10Z,13Z,16Z)-DPA + cholesterol  (endoplasmic reticulum)
   Genes: LIPA or CEL

165. Acyl Coenzyme A:Cholesterol O-Acyltransferase (HMR_3681), EC 2.3.1.26
   (11Z,14Z)-eicosadienoyl-CoA + cholesterol => cholesterol-ester-11,14-eicosa + CoA  (endoplasmic reticulum)
   Genes: SOAT1 or SOAT2

166. Steryl-Ester Acylhydrolase (HMR_3740), EC 3.1.1.13
   cholesterol-ester-11,14-eicosa + H2O => (11Z,14Z)-eicosadienoic acid + cholesterol  (endoplasmic reticulum)
   Genes: LIPA or CEL

167. Acyl Coenzyme A:Cholesterol O-Acyltransferase (HMR_3682), EC 2.3.1.26
   (13Z,16Z)-docosadienoyl-CoA + cholesterol => cholesterol-ester-13,16-docosa + CoA  (endoplasmic reticulum)
   Genes: SOAT1 or SOAT2

168. Steryl-Ester Acylhydrolase (HMR_3741), EC 3.1.1.13
   cholesterol-ester-13,16-docosa + H2O => (13Z,16Z)-docosadienoic acid + cholesterol  (endoplasmic reticulum)
   Genes: LIPA or CEL

169. HMR_3683, EC 2.3.1.26
   10,13,16-docosatrienoyl-CoA + cholesterol => cholesterol-ester-10,13,16-docosa + CoA  (endoplasmic reticulum)
   Genes: SOAT1 or SOAT2

170. HMR_3742, EC 3.1.1.13
   cholesterol-ester-10,13,16-docosa + H2O => 10,13,16-docosatriynoic acid + cholesterol  (endoplasmic reticulum)
   Genes: LIPA or CEL

171. HMR_3539, EC 3.1.1.13
   cholesterol-ester-tridec + H2O => cholesterol + tridecylic acid  (lysosome)
   Genes: LIPA or CEL

172. HMR_3544, EC 3.1.1.13
   cholesterol-ester-penta + H2O => cholesterol + pentadecylic acid  (lysosome)
   Genes: LIPA or CEL

173. HMR_3545, EC 3.1.1.13
   cholesterol-ester-palm + H2O => cholesterol + palmitate  (lysosome)
   Genes: LIPA or CEL

174. HMR_3547, EC 3.1.1.13
   cholesterol-ester-palmn + H2O => cholesterol + palmitolate  (lysosome)
   Genes: LIPA or CEL

175. HMR_3551, EC 3.1.1.13
   cholesterol-ester-stea + H2O => cholesterol + stearate  (lysosome)
   Genes: LIPA or CEL

176. HMR_3552, EC 3.1.1.13
   cholesterol-ester-ol + H2O => cholesterol + oleate  (lysosome)
   Genes: LIPA or CEL

177. HMR_3558, EC 3.1.1.13
   cholesterol-ester-nanode + H2O => cholesterol + nonadecylic acid  (lysosome)
   Genes: LIPA or CEL

178. HMR_3569, EC 3.1.1.13
   cholesterol-ester-trico + H2O => cholesterol + tricosanoic acid  (lysosome)
   Genes: LIPA or CEL

179. HMR_3570, EC 3.1.1.13
   cholesterol-ester-tetraco + H2O => cholesterol + lignocerate  (lysosome)
   Genes: LIPA or CEL